Butanoate metabolism in Limosilactobacillus reuteri
Subsystem of Lreu_LR11 (Lactobacillus_reuteri_MM41A_GEM), a genome-scale metabolic model of Limosilactobacillus reuteri. It holds 3 reactions and 1 gene.
The model file names no subsystems; reactions are grouped by the subsystem or pathway that their identifiers have in BiGG, VMH, KEGG or MetaCyc, so a group may be only a fragment of its pathway.

reaction | equation | compartment | EC | gene rule | PMID
BTDD_RR: (R,R)-butanediol dehydrogenase | (R,R)-2,3-Butanediol + NAD+ ⇌ R Acetoin + H+ + NADH | cytosol | 1.1.1.4 | DKZ30_01680 | -
ACTD: Acetoin dehydrogenase | R Acetoin + NAD+ ⇌ Diacetyl + H+ + NADH | cytosol | 1.1.1.303 | DKZ30_01680 | -
HCO3E: HCO3 equilibration reaction | CO2 + H2O ⇌ H+ + Bicarbonate | cytosol | 4.2.1.1 | - | -